Citrate cycle (TCA cycle) in Pseudomonas fluorescens
Subsystem of Pseudomonas_fluorescens_Pf-5_SEED_model (yw595/SEED), a genome-scale metabolic model of Pseudomonas fluorescens. It holds 12 reactions and 16 genes.
The model file names no subsystems; reactions are grouped by the subsystem or pathway that their identifiers have in BiGG, VMH, KEGG or MetaCyc, so a group may be only a fragment of its pathway.

- NADP + Isocitrate ⇌ NADPH + H+ + Oxalosuccinate in the cytosol. Isocitrate:NADP+ oxidoreductase (decarboxylating) (EC 1.1.1.42), encoded by peg.3983 and peg.3984.
- H+ + Oxalosuccinate → CO2 + 2-Oxoglutarate in the cytosol. Oxalosuccinate:NADP+ oxidoreductase (decarboxylating) (EC 1.1.1.42), encoded by peg.3983 and peg.3984.
- 2-Oxoglutarate + TPP + H+ → CO2 + 3-Carboxy-1-hydroxypropyl-ThPP in the cytosol. 2-Oxoglutarate:Thiamin diphosphate 2-oxidoreductase(decarboxylating (EC 1.2.4.2), encoded by peg.1757.
- Lipoamide + 3-Carboxy-1-hydroxypropyl-ThPP ⇌ TPP + S-Succinyldihydrolipoamide in the cytosol. 3-Carboxy-1-hydroxypropyl-ThPP:lipoamde (EC 1.2.4.2), encoded by peg.1757.
- Succinyl-CoA + Dihydrolipoamide ⇌ CoA + S-Succinyldihydrolipoamide in the cytosol. succinyl-CoA:enzyme N6-(dihydrolipoyl)lysine S-succinyltransferase (EC 2.3.1.61), encoded by peg.1758.
- NAD + L-Malate ⇌ NADH + Oxaloacetate + H+ in the cytosol. (S)-malate:NAD+ oxidoreductase (EC 1.1.1.299, 1.1.1.37), encoded by peg.3625.
- H2O + Acetyl-CoA + Oxaloacetate → CoA + H+ + Citrate in the cytosol. Citrate oxaloacetate-lyase ((pro-3S)-CH2COO- -> acetyl-CoA) (EC 2.3.3.3), encoded by peg.1752.
- Citrate ⇌ H2O + cis-Aconitate in the cytosol. citrate hydro-lyase (EC 4.2.1.3), encoded by (peg.2683) or (peg.1968 and peg.2683).
- Isocitrate ⇌ H2O + cis-Aconitate in the cytosol. isocitrate hydro-lyase (EC 4.2.1.3), encoded by (peg.2683) or (peg.1968 and peg.2683).
- ATP + Pyruvate + H2CO3 ⇌ ADP + Phosphate + Oxaloacetate + H+ in the cytosol. Pyruvate:carbon-dioxide ligase (ADP-forming) (EC 6.4.1.1), encoded by peg.6286 and peg.6287.
- L-Malate ⇌ H2O + Fumarate in the cytosol. (S)-Malate hydro-lyase (EC 4.2.1.2), encoded by (peg.929) or (peg.2169) or (peg.4433) or (peg.4913).
- ATP + CoA + Succinate ⇌ ADP + Phosphate + Succinyl-CoA in the cytosol. Succinate:CoA ligase (ADP-forming) (EC 6.2.1.5), encoded by peg.1760 and peg.1761.